Bifidobacterium_12 (cgj-tang/MAMBO_MCMC_run): Glycerophospholipid metabolism
Organism: an organism or community that the file does not name
4 reactions and 2 genes.
The model file names no subsystems; reactions are grouped by the subsystem or pathway that their identifiers have in BiGG, VMH, KEGG or MetaCyc, so a group may be only a fragment of its pathway.

reaction | equation | compartment | EC | gene rule | PMID
rxn01073_c0: sn-Glycero-3-phosphoethanolamine glycerophosphohydrolase | H2O + Glycerophosphoethanolamine <-> Glycerol-3-phosphate + Aminoethanol | cytosol_0 | 3.1.4.2, 3.1.4.46 | kb|g.1371.peg.1796 | -
rxn00612_c0: sn-Glycerol-3-phosphate:NADP+ 2-oxidoreductase | NADP + Glycerol-3-phosphate <-> NADPH + H+ + Glycerone-phosphate | cytosol_0 | 1.1.1.94 | kb|g.1371.peg.1551 | -
rxn00611_c0: sn-Glycerol-3-phosphate:NAD+ 2-oxidoreductase | NAD + Glycerol-3-phosphate <-> NADH + H+ + Glycerone-phosphate | cytosol_0 | 1.1.1.8, 1.1.1.94 | kb|g.1371.peg.1551 | -
rxn00758_c0: sn-Glycero-3-phosphocholine glycerophosphohydrolase | H2O + Glycerophosphocholine -> Glycerol-3-phosphate + Choline | cytosol_0 | 3.1.4.2, 3.1.4.46 | kb|g.1371.peg.1796 | -